Cardiolipin Biosynthesis CL(a-13:0/i-18:0/i-16:0/18:2(9Z,11Z))[rac] (SMP0460602)

Organism: Homo sapiens
Category: Metabolite Pathway / Metabolic

Summary:
Cardiolipin (CL) is an important component of the inner mitochondrial membrane where it constitutes about 20% of the total lipid composition. It is essential for the optimal function of numerous enzymes that are involved in mitochondrial energy metabolism (Wikipedia). Cardiolipin biosynthesis occurs mainly in the mitochondria, but there also exists an alternative synthesis route for CDP-diacylglycerol that takes place in the endoplasmic reticulum. This second route may supplement this pathway. All membrane-localized enzymes are coloured dark green in the image. First, dihydroxyacetone phosphate (or glycerone phosphate) from glycolysis is used by the cytosolic enzyme glycerol-3-phosphate dehydrogenase [NAD(+)] to synthesize sn-glycerol 3-phosphate. Second, the mitochondrial outer membrane enzyme glycerol-3-phosphate acyltransferase esterifies an acyl-group to the sn-1 position of sn-glycerol 3-phosphate to form 1-acyl-sn-glycerol 3-phosphate (lysophosphatidic acid or LPA). Third, the enzyme 1-acyl-sn-glycerol-3-phosphate acyltransferase converts LPA into phosphatidic acid (PA or 1,2-diacyl-sn-glycerol 3-phosphate) by esterifying an acyl-group to the sn-2 position of the glycerol backbone. PA is then transferred to the inner mitochondrial membrane to continue cardiolipin synthesis. Fourth, magnesium-dependent phosphatidate cytidylyltransferase catalyzes the conversion of PA into CDP-diacylglycerol. Fifth, CDP-diacylglycerol--glycerol-3-phosphate 3-phosphatidyltransferase synthesizes phosphatidylglycerophosphate (PGP). Sixth, phosphatidylglycerophosphatase and protein-tyrosine phosphatase dephosphorylates PGP to form phosphatidylglycerol (PG). Last, cardiolipin synthase catalyzes the synthesis of cardiolipin by transferring a phosphatidyl group from a second CDP-diacylglycerol to PG. It requires a divalent metal cation cofactor.

Reactions among these elements:
1. Dihydroxyacetone phosphate + NADH => Glycerol 3-phosphate + NAD; catalyst: Glycerol-3-phosphate dehydrogenase [NAD(+)], cytoplasmic (GPD1)
2. Anteisotridecanoyl-CoA + Glycerol 3-phosphate => Coenzyme A + LysoPA(a-13:0/0:0); catalyst: Glycerol-3-phosphate acyltransferase (GPAM)
3. LysoPA(a-13:0/0:0) + Isooctadecanoyl-CoA => PA(a-13:0/i-18:0) + Coenzyme A; catalyst: 1-Acyl-sn-glycerol-3-phosphate acyltransferase epsilon (AGPAT5)
4. Cytidine triphosphate + PA(a-13:0/i-18:0) => Pyrophosphate + CDP-DG(a-13:0/i-18:0); catalyst: Phosphatidate cytidylyltransferase 2 (CDS2)
5. CDP-DG(a-13:0/i-18:0) + Glycerol 3-phosphate => PGP(a-13:0/i-18:0) + Cytidine monophosphate; catalyst: CDP-diacylglycerol--glycerol-3-phosphate 3-phosphatidyltransferase, mitochondrial (PGS1)

Proteins:
Glycerol-3-phosphate dehydrogenase [NAD(+)], cytoplasmic (GPD1, P21695); 1-Acyl-sn-glycerol-3-phosphate acyltransferase epsilon (AGPAT5, Q9NUQ2); Phosphatidate cytidylyltransferase 2 (CDS2, O95674); CDP-diacylglycerol--glycerol-3-phosphate 3-phosphatidyltransferase, mitochondrial (PGS1, Q32NB8); Phosphatidylglycerophosphatase and protein-tyrosine phosphatase 1 (PTPMT1, Q8WUK0); Cardiolipin synthase (CRLS1, Q9UJA2); Glycerol-3-phosphate acyltransferase

Genes in the diagram:
GPAM

Metabolites:
Anteisotridecanoyl-CoA; CDP-DG(a-13:0/i-18:0); CDP-DG(i-16:0/18:2(9Z,11Z)); Coenzyme A; Cytidine monophosphate; Cytidine triphosphate; Dihydroxyacetone phosphate; Glycerol 3-phosphate; Hydrogen Ion; Isooctadecanoyl-CoA; LysoPA(a-13:0/0:0); NAD; NADH; PA(a-13:0/i-18:0); PG(16:0/16:0); PGP(a-13:0/i-18:0); Phosphate; Pyrophosphate; Water

References:
PMID 16678169, PMID 21173190, PMID 22409430, PMID 18238778, PMID 24549054, PMID 7772607, PMID 14702039, PMID 17974005